One subsystem of AGORA2 Cronobacter sakazakii ATCC BAA 894, a genome-scale metabolic model of Cronobacter sakazakii ATCC BAA 894, version 2.01: 14 reactions and 13 genes.

reaction | equation | compartment | EC | gene rule | PMID
ATP phosphoribosyltransferase | ATP + 5-Phospho-alpha-D-ribose 1-diphosphate -> Diphosphate + 1-(5-Phosphoribosyl)-ATP | cytosol | 2.4.2.17 | 290339.8.peg.1059 or 290339.8.peg.1064 | -
phosphoribosyl-ATP pyrophosphatase | H2O + 1-(5-Phosphoribosyl)-ATP -> H+ + Diphosphate + 1-(5-Phosphoribosyl)-AMP | cytosol | 3.6.1.31 | g.683.peg.286 and g.683.peg.286 | -
phosphoribosyl-AMP cyclohydrolase | H2O + 1-(5-Phosphoribosyl)-AMP -> 1-(5-Phosphoribosyl)-5-[(5-phosphoribosylamino)methylideneamino]imidazole-4-carboxamide | cytosol | 3.5.4.19 | g.683.peg.286 and g.683.peg.286 | -
1-(5-phosphoribosyl)-5-[(5-phosphoribosylamino)methylideneamino)imidazole-4-carboxamide isomerase | 1-(5-Phosphoribosyl)-5-[(5-phosphoribosylamino)methylideneamino]imidazole-4-carboxamide <-> 5-[(5-phospho-1-deoxyribulos-1-ylamino)methylideneamino]-1-(5-phosphoribosyl)imidazole-4-carboxamide | cytosol | 5.3.1.16 | g.683.peg.531 | -
Imidazole-glycerol-3-phosphate synthase | L-glutamine + 5-[(5-phospho-1-deoxyribulos-1-ylamino)methylideneamino]-1-(5-phosphoribosyl)imidazole-4-carboxamide -> 5-Amino-1-(5-Phospho-D-ribosyl)imidazole-4-carboxamide + D-erythro-1-(Imidazol-4-yl)glycerol 3-phosphate + L-glutamate + H+ | cytosol | 2.4.2.- | 290339.8.peg.1060 | -
imidazoleglycerol-phosphate dehydratase | D-erythro-1-(Imidazol-4-yl)glycerol 3-phosphate -> H2O + 3-(Imidazol-4-yl)-2-oxopropyl phosphate | cytosol | 4.2.1.19 | 290339.8.peg.1061 | -
Histidinol-phosphate aminotransferase (EC 2.6.1.9) | 2-Oxoglutarate + L-Histidinol phosphate <-> L-glutamate + 3-(Imidazol-4-yl)-2-oxopropyl phosphate | cytosol | 2.6.1.9 | 290339.8.peg.1062 | -
formimidoylglutamase | N-Formimidoyl-L-glutamate + H2O + H+ -> Formamide + L-glutamate | cytosol | 3.5.3.8 | g.683.peg.2369 | -
histidinol-phosphatase | H2O + L-Histidinol phosphate -> L-Histidinol + phosphate | cytosol | 3.1.3.15 | 290339.8.peg.1061 | -
histidinol dehydrogenase | H2O + L-Histidinol + 2 NAD+ -> 3 H+ + L-histidine + 2 NADH | cytosol | 1.1.1.23 | 290339.8.peg.1057 or 290339.8.peg.1063 | -
Histidine Decarboxylase | H+ + L-histidine -> CO2 + Histamine | cytosol | 4.1.1.22, 4.1.1.28 | g.683.peg.2263 | -
L-histidinol:NAD+ oxidoreductase | L-Histidinol + NAD+ <-> H+ + L-Histidinal + NADH | cytosol | - | g.683.peg.165 or g.683.peg.165 | -
L-histidinal:NAD+ oxidoreductase | H2O + L-Histidinal + NAD+ -> 2 H+ + L-histidine + NADH | cytosol | - | g.683.peg.165 or g.683.peg.165 | -
Imidazole Acetaldeyde Dehydrogenase | H2O + imidazole-4-acetaldehyde + NAD+ -> 2 H+ + imidazol-4-ylacetate + NADH | cytosol | 1.2.1.3 | g.683.peg.246 | -

Subsystem: Histidine metabolism